One subsystem of Path2Models BMID000000142504, a genome-scale metabolic model of Enterococcus faecalis str. Symbioflor 1: 1 reaction and 1 gene.
The model assigns no subsystems; reactions are grouped by the KEGG pathway of their KEGG reaction, so a group may be only a fragment of its pathway. Arrows are two-way because the pipeline did not curate directions.

1. Phosphonoacetate phosphonohydrolase, EC 3.11.1.2
   H2O + hydrogen phosphonatoacetate(2-) ⇌ H(+) + acetate + phosphate  (intracellular)
   Genes: EFS1_1198

Subsystem: Phosphonate and phosphinate metabolism